SRR9205817.asm1 (Gibbons-Lab/2021_microbiome_course_data): genome-scale metabolic model of an organism or community that the file does not name
File SRR9205817.asm1.xml.gz in the GitHub repository Gibbons-Lab/2021_microbiome_course_data.
Description: This model was built with CarveMe version 1.5.1

The model has 2550 reactions, 1566 metabolites and 737 genes. Metabolites by compartment: cytosol 1038, periplasm 276, extracellular space 252.
The model file names no subsystems; reactions are grouped by the subsystem or pathway that their identifiers have in BiGG, VMH, KEGG or MetaCyc, so a group may be only a fragment of its pathway.

Subsystems (reactions, genes):
- Exchange and demand reactions: 248, 0
- Transport, Inner Membrane: 209, 77
- Transport: 148, 92
- Cofactor and Prosthetic Group Biosynthesis: 131, 108
- Nucleotide Salvage Pathway: 128, 64
- Alternate Carbon Metabolism: 125, 102
- Glycerophospholipid metabolism: 103, 13
- PHAs Metabolism: 95, 4
- Transport, Outer Membrane Porin: 89, 4
- Inorganic Ion Transport and Metabolism: 63, 56
- Cell Envelope Biosynthesis: 44, 31
- Reactions with no subsystem: 44, 32
- Transport, Outer Membrane: 42, 9
- Transport, extracellular: 42, 30
- Nucleotide Metabolism: 39, 16
- Murein Recycling: 34, 17
- Amino Acid Metabolism: 32, 23
- Arginine and proline metabolism: 28, 19
- Membrane Lipid Metabolism: 28, 14
- Fatty Acid Metabolism: 28, 11
- Purine and Pyrimidine Biosynthesis: 28, 32
- Methionine Metabolism: 27, 20
- Glycolysis / Gluconeogenesis: 27, 42
- Oxidative Phosphorylation: 27, 38
- Cofactor and Prosthetic Group Metabolism: 23, 27
- Valine, leucine, and isoleucine metabolism: 21, 19
- Pyrimidine metabolism: 21, 8
- Tyrosine, Tryptophan, and Phenylalanine Metabolism: 20, 26
- Pyruvate metabolism: 18, 24
- Histidine metabolism: 18, 16
- Butanoate metabolism: 17, 15
- Citric Acid Cycle: 17, 22
- Amino acids and related molecules: 17, 12
- Folate Metabolism: 17, 18
- Transport, solvent extrusion: 17, 8
- Cysteine Metabolism: 16, 24
- Threonine and Lysine Metabolism: 16, 21
- Pentose phosphate pathway: 15, 17
- Nitrogen metabolism: 14, 10
- Glycine and Serine Metabolism: 12, 17
- Murein Biosynthesis: 12, 9
- Lipid Metabolism: 11, 5
- Purine metabolism: 11, 7
- Xenobiotic tolerance: 11, 3
- ATP-driven transport: 10, 6
- Alanine and Aspartate Metabolism: 9, 13
- Valine, leucine and isoleucine degradation: 9, 10
- Iron uptake and metabolism: 8, 2
- Polyprenyl Metabolism: 8, 4
- Glutamate metabolism: 8, 16
- Metabolite Repair: 8, 2
- Central Metabolism: 7, 7
- Nucleotides and nucleic acids: 7, 4
- Transport, ABC system: 7, 6
- Alternate Carbon, Levulinate Metabolism: 7, 2
- Methylglyoxal Metabolism: 7, 11
- Secondary transporters: 7, 7
- Energy Production and Conversion: 7, 6
- Vitamins and Cofactor Biosynthesis: 7, 5
- Lysine metabolism: 7, 3
- Fatty acid activation: 7, 6
- Mannan Metabolism: 7, 1
- Carbohydrate Metabolism: 6, 3
- Lysine biosynthesis: 6, 5
- Fatty Acid Degradation: 6, 8
- Selenoamino acid metabolism: 6, 6
- Nucleotides: 6, 6
- Glycine, serine and threonine metabolism: 6, 10
- Carbohydrates and related molecules: 6, 5
- Alternate Carbon and Nitrogen source, Amines and Polyamines Metabolism: 6, 1
- Fructose and mannose metabolism: 6, 8
- Folate biosynthesis: 6, 4
- NAD Metabolism: 6, 7
- 4 hydroxyphenylacetate catabolism: 5, 1
- Lipids: 5, 6
- Propanoate metabolism: 5, 5
- Transport of unknown mechanism: 5, 0
- TCA cycle: 5, 10
- Redox Metabolism: 5, 5
- Sulfur metabolism: 5, 3
- Starch and sucrose metabolism: 5, 6
- Galactose metabolism: 5, 4
- Aromatic Compounds Degradation, B Ketoadipate pathway: 4, 0
- Alginate biosynthesis: 4, 2
- Phenylalanine, tyrosine and tryptophan biosynthesis: 4, 4
- Aromatic Compound degradation: 4, 4
- Heavy Metal Tolerance: 4, 2
- Glyoxylate Metabolism: 4, 3
- Sterol Biosynthesis: 4, 1
- Fatty acid synthesis: 4, 7
- Xylan Metabolism: 4, 2
- Anaplerotic Reactions: 4, 4
- Riboflavin metabolism: 3, 4
- Other Amino Acid Metabolism: 3, 2
- Nicotinate and nicotinamide metabolism: 3, 2
- Membrane bioenergetics: 3, 4
- Glyoxylate and dicarboxylate metabolism: 3, 5
- One carbon pool by folate: 3, 4
- Pyrimidine catabolism: 3, 3
- Terpenoid backbone biosynthesis: 3, 3
- Stickland Reaction: 3, 2
- Inositol phosphate metabolism: 3, 3
- Pantothenate and CoA biosynthesis: 2, 2
- Ubiquinone and other terpenoid-quinone biosynthesis: 2, 2
- Benzoate degradation: 2, 1
- Pentose and glucuronate interconversions: 2, 3
- aminophosphonate metabolism: 2, 3
- Phosphonate and phosphinate metabolism: 2, 2
- Thiamine metabolism: 2, 2
- Coenzymes and prosthetic groups: 2, 2
- Purine metabolism (De novo): 2, 2
- beta-Alanine metabolism: 2, 2
- ROS Detoxification: 2, 2
- Oxidoreduction of electron transfer metabolites: 2, 1
- Glucan Metabolism: 2, 2
- Glutathione metabolism: 2, 3
- Nitrite metabolism: 2, 2
- Tyrosine metabolism: 2, 1
- Channel-type facilitator: 2, 5
- Respiratory chain: 2, 7
- Cell Wall/Membrane/Envelope Metabolism: 2, 2
- Biomass and maintenance functions: 2, 2
- Gluconeogenesis: 2, 1
- Inorganic polyphosphates metabolism: 2, 1
- Vitamin B6 metabolism: 2, 2
- Aminosugar metabolism: 2, 9
- 1 2 Propanediol Catabolism: 1, 0
- Alternate Carbon: 1, 1
- Urea cycle and metabolism of amino groups: 1, 0
- PHB byosynthesis: 1, 1
- Amino acid metabolism: Valine, Leucine and Isoleucine biosynthesis: 1, 2
- Alternate Carbon, Butanediol Metabolism: 1, 2
- Vitamins & Cofactor Biosynthesis: 1, 0
- Amino acid metabolism: Cysteine and Methionine metabolism: 1, 1
- IMP Biosynthesis: 1, 2
- Glycerolipid metabolism: 1, 4
- Ubiquinone Biosynthesis: 1, 1
- ARG transport: 1, 1
- Alanine, aspartate and glutamate metabolism: 1, 1
- Cell Envelope Biosynthesis, Cellulose Metabolism: 1, 1
- Alternate Carbon and Nitrogen source, Nucleotide Metabolism: 1, 0
- Other function: 1, 1
- Alternate Carbon and Nitrogen source, D Amino acids Metabolism: 1, 0
- Pyrimidine Biosynthesis: 1, 1
- Alternate Carbon, Ascorbate and Aldarate Metabolism: 1, 1
- Methionine Salvage: 1, 0
- Energy Metabolism: 1, 2
- Cholesterol metabolism: 1, 3
- Lysine degradation: 1, 0
- Vitamin B12 and protoheme metabolism: 1, 1
- Putative Transporters: 1, 1
- Photorespiration/Glyoxylate Degredation: 1, 1
- Calvin cycle/Pentose phosphate pathway: 1, 1
- Teichoic acid biosynthesis: 1, 1
- Sulfite metabolism: 1, 0
- Citrate cycle (TCA cycle): 1, 1
- Fatty acid elongation: 1, 5
- Laminarine Metabolism: 1, 2
- Membrane Metabolism: 1, 3
- Photosynthesis: 1, 1
- Cofactor and Prosthetic Group Biosynthesis, Terpenoid backbone biosynthesis: 1, 1
- Cofactor biosynthesis: Folate biosynthesis: 1, 2
- Other: 1, 0
- Aromatic Acid Breakdown: 1, 1
- Porphyrin and chlorophyll metabolism: 1, 1
- Phenylalanine metabolism: 1, 0
- Aromatic Compounds Degradation, Phenylacetyl CoA Catabolom: 1, 0
- CoA Biosynthesis: 1, 1
- Translation: 1, 2
- Pyridoxine Metabolism: 1, 1
- Raffinose Metabolism: 1, 1
- Alternate Carbon source: 1, 1
- Glycogen and sucrose metabolism: 1, 1
- FUM transport: 1, 1
- PEP-dependent transporter: 1, 0
- Thiamin Biosynthesis: 1, 1
- Tryptophan metabolism: 1, 2

Biomass reaction Biomass reaction: 0.000223 10-Formyltetrahydrofolate + 0.513689 L-Alanine + 0.000223 S-Adenosyl-L-methionine + 0.295792 L-Arginine + 0.241055 L-Asparagine + 0.241055 L-Aspartate + 54.1248 ATP + 0.005205 Calcium + 0.005205 Chloride + 0.000576 Coenzyme A + 0.0001 Co2+ + 0.133508 CTP + 0.000709 Copper + 0.09158 L-Cysteine + 0.026166 DATP + 0.027017 DCTP + 0.027017 DGTP + 0.026166 DTTP + 0.000223 Flavin adenine dinucleotide oxidized + 0.006715 Fe2+ + 0.007808 Iron (Fe3+) + 0.26316 L-Glutamine + 0.26316 L-Glutamate + 0.612638 Glycine + 0.215096 GTP + 48.6015 H2O + 0.094738 L-Histidine + 0.290529 L-Isoleucine + 0.195193 Potassium + 0.450531 L-Leucine + 0.343161 L-Lysine + 0.153686 L-Methionine + 0.008675 Magnesium + 0.000223 5,10-Methylenetetrahydrofolate + 0.000691 Manganese + 0.0001 Menaquinol 8 + 0.001831 Nicotinamide adenine dinucleotide + 0.000447 Nicotinamide adenine dinucleotide phosphate + 0.185265 L-Phenylalanine + 0.221055 L-Proline + 0.000223 Pyridoxal 5'-phosphate + 0.000223 Riboflavin C17H20N4O6 + 0.215792 L-Serine + 0.004338 Sulfate + 0.000223 5,6,7,8-Tetrahydrofolate + 0.000223 Thiamine diphosphate + 0.253687 L-Threonine + 0.056843 L-Tryptophan + 0.137896 L-Tyrosine + 0.1 Undecaprenyl-diphospho-N-acetylmuramoyl-(N-acetylglucosamine)-L-ala-D-glu-meso-2,6-diaminopimeloyl-D-ala-D-ala + 0.144104 UTP + 0.423162 L-Valine + 0.000341 Zinc => 53.95 ADP + 53.95 H+ + 53.9457 Phosphate + 0.773903 Diphosphate